Cardiolipin Biosynthesis CL(i-13:0/i-12:0/a-25:0/i-21:0)[rac] (SMP0554930)

Organism: Bos taurus
Category: Metabolite Pathway / Metabolic
Propagated by homology from SMP0376743

Description
Cardiolipin (CL) is an important component of the inner mitochondrial membrane where it constitutes about 20% of the total lipid composition. It is essential for the optimal function of numerous enzymes that are involved in mitochondrial energy metabolism (Wikipedia). Cardiolipin biosynthesis occurs mainly in the mitochondria, but there also exists an alternative synthesis route for CDP-diacylglycerol that takes place in the endoplasmic reticulum. This second route may supplement this pathway. All membrane-localized enzymes are coloured dark green in the image. First, dihydroxyacetone phosphate (or glycerone phosphate) from glycolysis is used by the cytosolic enzyme glycerol-3-phosphate dehydrogenase [NAD(+)] to synthesize sn-glycerol 3-phosphate. Second, the mitochondrial outer membrane enzyme glycerol-3-phosphate acyltransferase esterifies an acyl-group to the sn-1 position of sn-glycerol 3-phosphate to form 1-acyl-sn-glycerol 3-phosphate (lysophosphatidic acid or LPA). Third, the enzyme 1-acyl-sn-glycerol-3-phosphate acyltransferase converts LPA into phosphatidic acid (PA or 1,2-diacyl-sn-glycerol 3-phosphate) by esterifying an acyl-group to the sn-2 position of the glycerol backbone. PA is then transferred to the inner mitochondrial membrane to continue cardiolipin synthesis. Fourth, magnesium-dependent phosphatidate cytidylyltransferase catalyzes the conversion of PA into CDP-diacylglycerol. Fifth, CDP-diacylglycerol--glycerol-3-phosphate 3-phosphatidyltransferase synthesizes phosphatidylglycerophosphate (PGP). Sixth, phosphatidylglycerophosphatase and protein-tyrosine phosphatase dephosphorylates PGP to form phosphatidylglycerol (PG). Last, cardiolipin synthase catalyzes the synthesis of cardiolipin by transferring a phosphatidyl group from a second CDP-diacylglycerol to PG. It requires a divalent metal cation cofactor.

Reactions among these elements
1. Dihydroxyacetone phosphate + NADH => Glycerol 3-phosphate + NAD; catalysed by Glycerol-3-phosphate dehydrogenase [NAD(+)], cytoplasmic (GPD1)
2. Isotridecanoyl-CoA + Glycerol 3-phosphate => Coenzyme A + LysoPA(i-13:0/0:0); catalysed by Glycerol-3-phosphate acyltransferase
3. LysoPA(i-13:0/0:0) + Isododecanoyl-CoA => PA(i-13:0/i-12:0) + Coenzyme A; catalysed by 1-Acyl-sn-glycerol-3-phosphate acyltransferase epsilon
4. Cytidine triphosphate + PA(i-13:0/i-12:0) => Pyrophosphate + CDP-DG(i-13:0/i-12:0); catalysed by Phosphatidate cytidylyltransferase 2
5. CDP-DG(i-13:0/i-12:0) + Glycerol 3-phosphate => PGP(i-13:0/i-12:0) + Cytidine monophosphate; catalysed by CDP-diacylglycerol--glycerol-3-phosphate 3-phosphatidyltransferase, mitochondrial

Proteins
Glycerol-3-phosphate dehydrogenase [NAD(+)], cytoplasmic (GPD1, Q5EA88); Glycerol-3-phosphate dehydrogenase [NAD(+)], cytoplasmic (GPD1, Q2HJE6); Phosphatidate cytidylyltransferase 2 (CDS2, A0JNC1); CDP-diacylglycerol--glycerol-3-phosphate 3-phosphatidyltransferase, mitochondrial (PGS1, Q2KJ28); Glycerol-3-phosphate acyltransferase; 1-Acyl-sn-glycerol-3-phosphate acyltransferase epsilon; Phosphatidylglycerophosphatase and protein-tyrosine phosphatase 1; Cardiolipin synthase

Genes in the diagram
GPAM, AGPAT4, PTPMT1, CRLS1

Metabolites
CDP-DG(a-25:0/i-21:0); CDP-DG(i-13:0/i-12:0); Coenzyme A; Cytidine monophosphate; Cytidine triphosphate; Dihydroxyacetone phosphate; Glycerol 3-phosphate; Hydrogen Ion; Isododecanoyl-CoA; Isotridecanoyl-CoA; LysoPA(i-13:0/0:0); NAD; NADH; PA(i-13:0/i-12:0); PG(16:0/16:0); PGP(i-13:0/i-12:0); Phosphate; Pyrophosphate; Water

References
PMID 16305752, PMID 16276094, PMID 19393038